# Mismatch repair - Mycoplasmoides gallisepticum S6
KEGG pathway mgz03430
Organism: Mycoplasmoides gallisepticum S6 (Prokaryotes > Bacteria > Mycoplasmatota > Mycoplasmoides)
Genes are placed on KEGG's reference pathway by orthology. The organism may not use every step.
Class: Genetic Information Processing > Replication and repair

Genes
* lig (GCW_03920): DNA ligase [K01972; EC 6.5.1.2]
* dnaE (GCW_01360): DNA polymerase III subunit epsilon [K02337; EC 2.7.7.7]
* dnaN (GCW_04080): DNA polymerase III subunit beta [K02338; EC 2.7.7.7]
* GCW_03210: DNA polymerase III subunit delta [K02340; EC 2.7.7.7]
* holB (GCW_04050): DNA polymerase III subunit delta' [K02341; EC 2.7.7.7]
* dnaX (GCW_03395): DNA polymerase III subunit gamma/tau [K02343; EC 2.7.7.7]
* ssb (GCW_03460): single-strand DNA-binding protein [K03111]
* uvrD (GCW_92149): UvrD/REP helicase [K03657; EC 5.6.2.4]
* polC (GCW_90501): DNA polymerase III, alpha chain, Gram-positive type [K03763; EC 2.7.7.7]
